Pathway: Alanine, aspartate and glutamate metabolism - Rhodopseudomonas palustris BisB5
KEGG pathway rpd00250
Organism: Rhodopseudomonas palustris BisB5 (Prokaryotes > Bacteria > Alphaproteobacteria > Rhodopseudomonas)
The steps and any description are KEGG's general ones. This genome's genes are matched to them by orthology.
Class: Metabolism > Amino acid metabolism

## Reactions
  Succinate semialdehyde => Succinate. Succinate semialdehyde + NAD+ + H2O <=> Succinate + NADH + H+ (R00713, EC 1.2.1.16). Catalysed by succinate-semialdehyde dehydrogenase / glutarate-semialdehyde dehydrogenase: RPD_0255.
  Succinate semialdehyde => Succinate. Succinate semialdehyde + NADP+ + H2O <=> Succinate + NADPH + H+ (R00714, EC 1.2.1.16, 1.2.1.79). Catalysed by succinate-semialdehyde dehydrogenase / glutarate-semialdehyde dehydrogenase: RPD_0255.
  L-Glutamate <=> Ammonia + 2-Oxoglutarate. L-Glutamate + NADP+ + H2O <=> 2-Oxoglutarate + Ammonia + NADPH + H+ (R00248, EC 1.4.1.13). Catalysed by glutamate synthase (NADPH) large chain: RPD_0875; glutamate synthase (NADPH) small chain: RPD_0876, RPD_0958.
  L-Glutamine + 2-Oxoglutarate => L-Glutamate. 2 L-Glutamate + NADP+ <=> L-Glutamine + 2-Oxoglutarate + NADPH + H+ (R00114, EC 1.4.1.13). Catalysed by glutamate synthase (NADPH) large chain: RPD_0875; glutamate synthase (NADPH) small chain: RPD_0876, RPD_0958.
  L-Glutamate => L-Glutamine. ATP + L-Glutamate + Ammonia <=> ADP + Orthophosphate + L-Glutamine (R00253, EC 6.3.1.2). Catalysed by glutamine synthetase: RPD_1385, RPD_2901.
  L-Glutamine => Ammonia + L-Glutamate. L-Glutamine + H2O <=> L-Glutamate + Ammonia (R00256, EC 3.5.1.2, 6.3.5.5). Catalysed by glutaminase: RPD_1383; carbamoyl-phosphate synthase large subunit: RPD_1457; carbamoyl-phosphate synthase small subunit: RPD_3986; phosphoribosylformylglycinamidine synthase subunit PurQ / glutaminase: RPD_1749.
  L-Glutamine => Carbamoyl phosphate. 2 ATP + L-Glutamine + HCO3- + H2O <=> 2 ADP + Orthophosphate + L-Glutamate + Carbamoyl phosphate (R00575, EC 6.3.5.5). Catalysed by carbamoyl-phosphate synthase large subunit: RPD_1457; carbamoyl-phosphate synthase small subunit: RPD_3986.
  L-Glutamine => D-Glucosamine 6-phosphate. L-Glutamine + D-Fructose 6-phosphate <=> L-Glutamate + D-Glucosamine 6-phosphate (R00768, EC 2.6.1.16). Catalysed by glutamine---fructose-6-phosphate transaminase (isomerizing): RPD_2618.
  L-Glutamine => 5-Phosphoribosylamine. 5-Phosphoribosylamine + Diphosphate + L-Glutamate <=> L-Glutamine + 5-Phospho-alpha-D-ribose 1-diphosphate + H2O (R01072, EC 2.4.2.14). Catalysed by amidophosphoribosyltransferase: RPD_2997.
  (S)-1-Pyrroline-5-carboxylate <=> L-Glutamate. (S)-1-Pyrroline-5-carboxylate + NAD+ + 2 H2O <=> L-Glutamate + NADH + H+ (R00707, EC 1.2.1.88). Catalysed by RHH-type transcriptional regulator, proline utilization regulon repressor / proline dehydrogenase / delta 1-pyrroline-5-carboxylate dehydrogenase: RPD_3707.
  (S)-1-Pyrroline-5-carboxylate <=> L-Glutamate. (S)-1-Pyrroline-5-carboxylate + NADP+ + 2 H2O <=> L-Glutamate + NADPH + H+ (R00708, EC 1.2.1.88). Catalysed by RHH-type transcriptional regulator, proline utilization regulon repressor / proline dehydrogenase / delta 1-pyrroline-5-carboxylate dehydrogenase: RPD_3707.
  L-Alanine => Pyruvate. L-Alanine + Glyoxylate <=> Pyruvate + Glycine (R00369, EC 2.6.1.44). Catalysed by alanine-glyoxylate transaminase / serine-glyoxylate transaminase / serine-pyruvate transaminase: RPD_0780.
  L-Aspartate <=> Oxaloacetate. L-Aspartate + 2-Oxoglutarate <=> Oxaloacetate + L-Glutamate (R00355, EC 2.6.1.1). Catalysed by aspartate aminotransferase: RPD_3925.
  L-Aspartate => Oxaloacetate. L-Aspartate + H2O + Oxygen <=> Oxaloacetate + Ammonia + Hydrogen peroxide (R00357, EC 1.4.3.16). Catalysed by L-aspartate oxidase: RPD_1228.
  L-Aspartate <=> D-Aspartate (R00491, EC 5.1.1.13). Catalysed by aspartate racemase: RPD_1249.
  L-Aspartate => N6-(1,2-Dicarboxyethyl)-AMP. GTP + IMP + L-Aspartate <=> GDP + Orthophosphate + N6-(1,2-Dicarboxyethyl)-AMP (R01135, EC 6.3.4.4). Catalysed by adenylosuccinate synthase: RPD_3894.
  N6-(1,2-Dicarboxyethyl)-AMP => Fumarate. N6-(1,2-Dicarboxyethyl)-AMP <=> Fumarate + AMP (R01083, EC 4.3.2.2). Catalysed by adenylosuccinate lyase: RPD_1769.
  L-Aspartate => N-Carbamoyl-L-aspartate. Carbamoyl phosphate + L-Aspartate <=> Orthophosphate + N-Carbamoyl-L-aspartate (R01397, EC 2.1.3.2). Catalysed by aspartate carbamoyltransferase catalytic subunit: RPD_3028.
  L-Aspartate => N-(L-Arginino)succinate. ATP + L-Citrulline + L-Aspartate <=> AMP + Diphosphate + N-(L-Arginino)succinate (R01954, EC 6.3.4.5). Catalysed by argininosuccinate synthase: RPD_0713.
  N-(L-Arginino)succinate => Fumarate. N-(L-Arginino)succinate <=> Fumarate + L-Arginine (R01086, EC 4.3.2.1). Catalysed by argininosuccinate lyase: RPD_0936.
